A KEGG organism pathway
Organism: Yersinia pestis El Dorado (Prokaryotes > Bacteria > Enterobacteria > Yersinia)
Genes are placed on KEGG's reference pathway by orthology. The organism may not use every step.

[Reaction sequence 1]
1. L-Glutamate => L-Glutamyl-tRNA(Glu). tRNA(Glu) + L-Glutamate + ATP <=> L-Glutamyl-tRNA(Glu) + Diphosphate + AMP (R05578, EC 6.1.1.17). Catalysed by glutamyl-tRNA synthetase: gltX (CH46_2120).
2. L-Glutamyl-tRNA(Glu) => (S)-4-Amino-5-oxopentanoate. L-Glutamyl-tRNA(Glu) + NADPH + H+ <=> (S)-4-Amino-5-oxopentanoate + tRNA(Glu) + NADP+ (R04109, EC 1.2.1.70). Catalysed by glutamyl-tRNA reductase: hemA (CH46_3096).
3. (S)-4-Amino-5-oxopentanoate => 5-Aminolevulinate. 5-Aminolevulinate <=> (S)-4-Amino-5-oxopentanoate (R02272, EC 5.4.3.8). Catalysed by glutamate-1-semialdehyde 2,1-aminomutase: hemL (CH46_1701).
4. 5-Aminolevulinate => Porphobilinogen. 2 5-Aminolevulinate <=> Porphobilinogen + 2 H2O (R00036, EC 4.2.1.24). Catalysed by porphobilinogen synthase: CH46_1295.
5. Porphobilinogen => Hydroxymethylbilane. 4 Porphobilinogen + H2O <=> Hydroxymethylbilane + 4 Ammonia (R00084, EC 2.5.1.61). Catalysed by hydroxymethylbilane synthase: hemC (CH46_1217).
6. Hydroxymethylbilane => Uroporphyrinogen III. Hydroxymethylbilane <=> Uroporphyrinogen III + H2O (R03165, EC 4.2.1.75). Catalysed by uroporphyrinogen-III synthase: CH46_1216.
7. Uroporphyrinogen III => Coproporphyrinogen III. Uroporphyrinogen III <=> Coproporphyrinogen III + 4 CO2 (R03197, EC 4.1.1.37). Catalysed by uroporphyrinogen decarboxylase: hemE (CH46_1342).
8. Coproporphyrinogen III => Protoporphyrinogen IX. Coproporphyrinogen III + Oxygen <=> Protoporphyrinogen IX + 2 CO2 + 2 H2O (R03220, EC 1.3.3.3). Catalysed by coproporphyrinogen III oxidase: CH46_2068. Alternatively: Coproporphyrinogen III + 2 S-Adenosyl-L-methionine <=> Protoporphyrinogen IX + 2 CO2 + 2 L-Methionine + 2 5'-Deoxyadenosine (R06895, EC 1.3.98.3). Catalysed by oxygen-independent coproporphyrinogen III oxidase: hemN (CH46_892).
9. Protoporphyrinogen IX => Protoporphyrin. Protoporphyrinogen IX + 3 Quinone <=> Protoporphyrin + 3 Hydroquinone (R09489, EC 1.3.5.3). Catalysed by menaquinone-dependent protoporphyrinogen oxidase: CH46_1306.
10. Protoporphyrin => Heme. Protoporphyrin + Fe2+ <=> Heme + 2 H+ (R00310, EC 4.98.1.1). Catalysed by protoporphyrin/coproporphyrin ferrochelatase: hemH (CH46_1982).

[Reaction sequence 2]
1. L-Glutamyl-tRNA(Glu) => (S)-4-Amino-5-oxopentanoate. Reaction R04109 (hemA), as in step 2 of reaction sequence 1.
2. (S)-4-Amino-5-oxopentanoate => 5-Aminolevulinate. Reaction R02272 (hemL), as in step 3 of reaction sequence 1.
3. 5-Aminolevulinate => Porphobilinogen. Reaction R00036 (CH46_1295), as in step 4 of reaction sequence 1.
4. Porphobilinogen => Hydroxymethylbilane. Reaction R00084 (hemC), as in step 5 of reaction sequence 1.
5. Hydroxymethylbilane => Uroporphyrinogen III. Reaction R03165 (CH46_1216), as in step 6 of reaction sequence 1.
6. Uroporphyrinogen III => Precorrin 2. 2 S-Adenosyl-L-methionine + Uroporphyrinogen III <=> 2 S-Adenosyl-L-homocysteine + Precorrin 2 (R03194, EC 2.1.1.107). Catalysed by uroporphyrin-III C-methyltransferase / precorrin-2 dehydrogenase / sirohydrochlorin ferrochelatase: cobA (CH46_1728), cysG (CH46_758); uroporphyrin-III C-methyltransferase: CH46_1215.
7. Precorrin 2 => Sirohydrochlorin. Precorrin 2 + NAD+ <=> Sirohydrochlorin + NADH + H+ (R03947, EC 1.3.1.76). Catalysed by uroporphyrin-III C-methyltransferase / precorrin-2 dehydrogenase / sirohydrochlorin ferrochelatase: cobA, cysG.
8. Sirohydrochlorin => Siroheme. Siroheme + 2 H+ <=> Fe2+ + Sirohydrochlorin (R02864, EC 4.99.1.4). Catalysed by uroporphyrin-III C-methyltransferase / precorrin-2 dehydrogenase / sirohydrochlorin ferrochelatase: cobA, cysG.

[Further reactions]
  Hydrogenobyrinate a,c diamide => Cob(II)yrinate a,c diamide. Hydrogenobyrinate a,c diamide + Cobalt ion + ATP + H2O <=> Cob(II)yrinate a,c diamide + Orthophosphate + ADP + H+ (R05227, EC 6.6.1.2). Catalysed by cobaltochelatase CobS: CH46_4234.
  Cob(II)yrinate a,c diamide => Adenosyl cobyrinate a,c diamide. 2 ATP + 2 Cob(II)yrinate a,c diamide + [Reduced NADPH---hemoprotein reductase] <=> 2 Triphosphate + 2 Adenosyl cobyrinate a,c diamide + [Oxidized NADPH---hemoprotein reductase] (R12184, EC 2.5.1.17). Catalysed by cob(I)alamin adenosyltransferase: cobO (CH46_2899).
  Coproporphyrin III => Fe-coproporphyrin III. Fe-coproporphyrin III + 2 H+ <=> Coproporphyrin III + Fe2+ (R11329, EC 4.99.1.9). Catalysed by protoporphyrin/coproporphyrin ferrochelatase: hemH.
  Cob(I)yrinate a,c diamide => Adenosyl cobyrinate a,c diamide. Cob(I)yrinate a,c diamide + ATP <=> Adenosyl cobyrinate a,c diamide + Triphosphate (R05220, EC 2.5.1.17). Catalysed by cob(I)alamin adenosyltransferase: cobO.
  Uroporphyrinogen I => Coproporphyrinogen I. Uroporphyrinogen I <=> Coproporphyrinogen I + 4 CO2 (R04972, EC 4.1.1.37). Catalysed by uroporphyrinogen decarboxylase: hemE.
  Fe2+ => Fe3+. Oxygen + 4 Fe2+ + 4 H+ <=> 4 Fe3+ + 2 H2O (R00078, EC 1.16.3.1). Catalysed by bacterioferritin: bfr (CH46_710).
  Heme => Heme O. Heme + H2O + trans,trans-Farnesyl diphosphate <=> Heme O + Diphosphate (R07411, EC 2.5.1.141). Catalysed by heme o synthase: cyoE (CH46_1932).
  Cob(I)alamin => Cobamide coenzyme. ATP + Cob(I)alamin <=> Triphosphate + Cobamide coenzyme (R01492, EC 2.5.1.17). Catalysed by cob(I)alamin adenosyltransferase: cobO.
  Cobinamide => Adenosyl cobinamide. ATP + Cobinamide <=> Triphosphate + Adenosyl cobinamide (R07268, EC 2.5.1.17). Catalysed by cob(I)alamin adenosyltransferase: cobO.

Name of this pathway: Porphyrin metabolism - Yersinia pestis El Dorado
KEGG pathway ypl00860
Class: Metabolism > Metabolism of cofactors and vitamins

[Modules complete in this genome]
  Heme biosynthesis, plants and bacteria, glutamate => heme (M00121)
  Siroheme biosynthesis, glutamyl-tRNA => siroheme (M00846)
